One subsystem of Klebsiella_variicola_Metacyc (JunGeng/Microbiota-D3), a genome-scale metabolic model of Klebsiella variicola: 8 reactions and 12 genes.

1. acetylornithine aminotransferase;acetylornithine transaminase;N-acetylornithine aminotransferase, EC 2.6.1.11
   2-oxoglutarate + N-acetyl-L-ornithine <=> N-acetyl-L-glutamate 5-semialdehyde + L-glutamate  (system)
   Genes: WP_012968351.1 or WP_040968920.1 or WP_040973064.1 or WP_040975823.1

2. N-acetyl-gamma-glutamyl-phosphate reductase;N-acetylglutamylphosphate reductase, EC 1.2.1.38
   N-acetyl-L-glutamate 5-semialdehyde + NADP+ + phosphate <=> N-acetylglutamyl-phosphate + NADPH + H+  (system)
   Genes: WP_022064625.1

3. acetylglutamate kinase, EC 2.7.2.8
   N-acetyl-L-glutamate + ATP <=> ADP + N-acetylglutamyl-phosphate  (system)
   Genes: WP_086070891.1

4. acetylglutamate synthase;N-acetylglutamate synthase;L-glutamate N-acetyltransferase, EC 2.3.1.1
   acetyl-CoA + L-glutamate <=> N-acetyl-L-glutamate + CoA + H+  (system)
   Genes: WP_004149616.1

5. carbamoyl phosphate synthase;carbamoyl-phosphate synthetase;carbamoyl phosphate synthetase;glutamine-dependent carbamoyl-phosphate synthase;carbamoyl-phosphate synthase (glutamine-hydrolysing), EC 6.3.5.5
   2 ATP + L-glutamine + hydrogencarbonate + H2O => 2 ADP + carbamoyl phosphate + L-glutamate + 2 H+ + phosphate  (system)
   Genes: WP_008807485.1 or WP_012542883.1

6. L-ornithine carbamoyltransferase;ornithine carbamoyltransferase, catabolic, EC 2.1.3.3
   carbamoyl phosphate + L-ornithine <=> L-citrulline + H+ + phosphate  (system)
   Genes: WP_040972609.1

7. arginosuccinate synthetase;argininosuccinate synthase, EC 6.3.4.5
   ATP + L-aspartate + L-citrulline => AMP + L-arginino-succinate + diphosphate + H+  (system)
   Genes: WP_008806631.1

8. argininosuccinate lyase;argininosuccinase, EC 4.3.2.1
   L-arginino-succinate <=> L-arginine + fumarate  (system)
   Genes: WP_023340882.1

Genes: WP_008806631.1, WP_023340882.1, WP_012968351.1, WP_040968920.1, WP_040973064.1, WP_040975823.1, WP_086070891.1, WP_008807485.1, WP_012542883.1, WP_040972609.1, WP_004149616.1, WP_022064625.1

Subsystem: L-arginine biosynthesis II (acetyl cycle)